One subsystem of 46506.2062 (emmamglass/Bacterial_Pathogens_GENRE_Database), a genome-scale metabolic model of Bacteroides stercoris: 3 reactions and 2 genes.
The model file names no subsystems; reactions are grouped by the subsystem or pathway that their identifiers have in BiGG, VMH, KEGG or MetaCyc, so a group may be only a fragment of its pathway.
Gene identifiers with a prefix, such as bvu:BVU_1966, appear to be sequence matches in KEGG and can belong to other species.

- 9-cis-Retinol + NADP <-> 9-cis-Retinal + NADPH + H+ in the cytosol. rxn11894 (EC 1.1.1.-), encoded by bvu:BVU_1966.
- Retinol + NADP <-> Retinal + NADPH + H+ in the cytosol. Retinol: Nadp+ Oxidoreductase (EC 1.1.1.-, 1.1.1.300), encoded by bvu:BVU_1966.
- NAD + Retinol <-> NADH + H+ + Retinal in the cytosol. Retinol Dehydrogenase (EC 1.1.1.1, 1.1.1.105), encoded by bfr:BF1290.

Subsystem: Retinol metabolism